Path2Models BMID000000142549: Inositol phosphate metabolism
Organism: Streptococcus parasanguinis FW213
4 reactions and 2 genes.
The model assigns no subsystems; reactions are grouped by the KEGG pathway of their KEGG reaction, so a group may be only a fragment of its pathway. Arrows are two-way because the pipeline did not curate directions.

reaction | equation | compartment | EC | gene rule | PMID
MNXR5115_i: D-glyceraldehyde-3-phosphate aldose-ketose-isomerase | glycerone phosphate ⇌ D-glyceraldehyde 3-phosphate | intracellular | 5.3.1.1 | Spaf_1438 | -
MNXR3546_i: 1D-myo-Inositol 3-phosphate phosphohydrolase | H2O + 1D-myo-inositol 3-phosphate(2-) ⇌ myo-inositol + phosphate | intracellular | 3.1.3.25 | Spaf_0798 | -
MNXR3547_i: 1D-myo-Inositol 4-phosphate phosphohydrolase | H2O + 1D-myo-inositol 4-phosphate(2-) ⇌ myo-inositol + phosphate | intracellular | 3.1.3.25 | Spaf_0798 | -
MNXR3542_i: 1D-myo-Inositol 1-phosphate phosphohydrolase | H2O + 1D-myo-inositol 1-phosphate(2-) ⇌ myo-inositol + phosphate | intracellular | 3.1.3.25 | Spaf_0798 | -